Cholesterol metabolism in Enterococcus faecalis B1843
Subsystem of AGORA2 Enterococcus faecalis B1843, a genome-scale metabolic model of Enterococcus faecalis B1843, version 2.01. It holds 4 reactions and 5 genes.

- Dimethylallyl diphosphate + Isopentenyl diphosphate => Geranyl diphosphate + Diphosphate in the cytosol. Dimethylallyltranstransferase (EC 2.5.1.1), encoded by unknown genes and S9M_RS08790.
- Geranyl diphosphate + Isopentenyl diphosphate => Farnesyl diphosphate + Diphosphate in the cytosol. Geranyltranstransferase (EC 2.5.1.10), encoded by unknown genes and S9M_RS08790 and unknown gene.
- Farnesyl diphosphate + Isopentenyl diphosphate => 2-trans,6-trans,10-trans-geranylgeranyl diphosphate(3-) + Diphosphate in the cytosol. Farnesyltranstransferase (EC 2.5.1.29), encoded by (S9M_RS14020 or S9M_RS20315) or S9M_RS20310.
- Farnesyl diphosphate + Isopentenyl diphosphate => Diphosphate + trans,trans,cis-Geranylgeranyl diphosphate in the cytosol. Farnesyltranstransferase (Trans, Trans, Cis-Geranylgeranyl Diphosphate-Generating) (EC 2.5.1.-), encoded by S9M_RS15870.